# Pantothenate and CoA biosynthesis - Pseudomonas putida HB3267
KEGG pathway ppuh00770
Organism: Pseudomonas putida HB3267 (Prokaryotes > Bacteria > other Gammaproteobacteria > Pseudomonas)
Derived from the reference map by orthology, which does not show that the pathway is active here.
Class: Metabolism > Metabolism of cofactors and vitamins

## Coenzyme A biosynthesis, pantothenate => CoA (module M00120, complete in this genome)
Step 1: Pantothenate => D-4'-Phosphopantothenate. ATP + Pantothenate <=> ADP + D-4'-Phosphopantothenate (R03018, EC 2.7.1.33). Catalysed by type III pantothenate kinase: B479_02670.
Step 2: D-4'-Phosphopantothenate => (R)-4'-Phosphopantothenoyl-L-cysteine. CTP + D-4'-Phosphopantothenate + L-Cysteine <=> CMP + Diphosphate + (R)-4'-Phosphopantothenoyl-L-cysteine (R04231, EC 6.3.2.5). Catalysed by phosphopantothenoylcysteine decarboxylase / phosphopantothenate---cysteine ligase: B479_26170.
Step 3: (R)-4'-Phosphopantothenoyl-L-cysteine => Pantetheine 4'-phosphate. (R)-4'-Phosphopantothenoyl-L-cysteine <=> Pantetheine 4'-phosphate + CO2 (R03269, EC 4.1.1.36). Catalysed by phosphopantothenoylcysteine decarboxylase / phosphopantothenate---cysteine ligase: B479_26170.
Step 4: Pantetheine 4'-phosphate <=> Dephospho-CoA. ATP + Pantetheine 4'-phosphate <=> Diphosphate + Dephospho-CoA (R03035, EC 2.7.7.3). Catalysed by pantetheine-phosphate adenylyltransferase: coaD (B479_25085).
Step 5: Dephospho-CoA => CoA. ATP + Dephospho-CoA <=> ADP + CoA (R00130, EC 2.7.1.24). Catalysed by dephospho-CoA kinase: coaE (B479_03645).

## Pyrimidine degradation, uracil => beta-alanine, thymine => 3-aminoisobutanoate (module M00046, complete in this genome)
Step 1: Uracil <=> 5,6-Dihydrouracil. 5,6-Dihydrouracil + NAD+ <=> Uracil + NADH + H+ (R00977, EC 1.3.1.1). Catalysed by dihydropyrimidine dehydrogenase (NAD+) subunit PreT: B479_17140; dihydropyrimidine dehydrogenase (NAD+) subunit PreA: B479_17145.
Step 2: 5,6-Dihydrouracil => 3-Ureidopropionate. 5,6-Dihydrouracil + H2O <=> 3-Ureidopropionate (R02269, EC 3.5.2.2). Catalysed by dihydropyrimidinase: B479_17135.
Step 3: 3-Ureidopropionate => beta-Alanine. 3-Ureidopropionate + H2O <=> beta-Alanine + CO2 + Ammonia (R00905, EC 3.5.1.6). Catalysed by beta-ureidopropionase / N-carbamoyl-L-amino-acid hydrolase: B479_17125, B479_10860.
Step 4: New starting compound: Thymine => (R)-5,6-Dihydrothymine. (R)-5,6-Dihydrothymine + NAD+ <=> Thymine + NADH + H+ (R11026, EC 1.3.1.1). Catalysed by dihydropyrimidine dehydrogenase (NAD+) subunit PreT: B479_17140; dihydropyrimidine dehydrogenase (NAD+) subunit PreA: B479_17145.
Step 5: (R)-5,6-Dihydrothymine => (R)-3-Ureidoisobutyrate. (R)-5,6-Dihydrothymine + H2O <=> (R)-3-Ureidoisobutyrate (R03055, EC 3.5.2.2). Catalysed by dihydropyrimidinase: B479_17135.
Step 6: (R)-3-Ureidoisobutyrate => (R)-3-Amino-2-methylpropanoate. (R)-3-Ureidoisobutyrate + H2O <=> (R)-3-Amino-2-methylpropanoate + CO2 + Ammonia (R04666, EC 3.5.1.6). Catalysed by beta-ureidopropionase / N-carbamoyl-L-amino-acid hydrolase: B479_17125, B479_10860.

## Pantothenate biosynthesis, valine/L-aspartate => pantothenate (module M00119, partly present)
Step 1: L-Valine <=> 3-Methyl-2-oxobutanoic acid. L-Valine + 2-Oxoglutarate <=> 3-Methyl-2-oxobutanoic acid + L-Glutamate (R01214, EC 2.6.1.42). Catalysed by branched-chain amino acid aminotransferase: B479_12445.
Step 2: 3-Methyl-2-oxobutanoic acid => 2-Dehydropantoate. 5,10-Methylenetetrahydrofolate + 3-Methyl-2-oxobutanoic acid + H2O <=> Tetrahydrofolate + 2-Dehydropantoate (R01226, EC 2.1.2.11). Catalysed by 3-methyl-2-oxobutanoate hydroxymethyltransferase: panB (B479_22835).
Step 3: 2-Dehydropantoate <=> (R)-Pantoate. (R)-Pantoate + NADP+ <=> 2-Dehydropantoate + NADPH + H+ (R02472, EC 1.1.1.169). Catalysed by 2-dehydropantoate 2-reductase: B479_21840, B479_09440, B479_11840.
Step 4: New starting compound: L-Aspartate => beta-Alanine. Reaction R00489. No gene is listed for this step.
Step 5: (R)-Pantoate + beta-Alanine => Pantothenate. ATP + (R)-Pantoate + beta-Alanine <=> AMP + Diphosphate + Pantothenate (R02473, EC 6.3.2.1). Catalysed by pantoate--beta-alanine ligase: panC (B479_22840).

## Further reactions
- 3-Aminopropanal => beta-Alanine. 3-Aminopropanal + NAD+ + H2O <=> beta-Alanine + NADH + H+ (R00904, EC 1.2.1.3). Catalysed by aldehyde dehydrogenase (NAD+): B479_15820.
- Pantetheine 4'-phosphate <=> Dephospho-CoA. Dephospho-CoA + H2O <=> Pantetheine 4'-phosphate + AMP (R03036, EC 3.6.1.9). Catalysed by nucleoside triphosphate diphosphatase: mazG (B479_06325).
- Acyl-carrier protein => Pantetheine 4'-phosphate + Apo-[acyl-carrier protein]. Acyl-carrier protein + H2O <=> Pantetheine 4'-phosphate + Apo-[acyl-carrier protein] (R01623, EC 3.1.4.14). Catalysed by acyl carrier protein phosphodiesterase: B479_21660.
- Pyruvate => (S)-2-Acetolactate. (S)-2-Acetolactate + CO2 <=> 2 Pyruvate (R00226, EC 2.2.1.6). Catalysed by acetolactate synthase I/II/III large subunit: B479_22735, B479_25845, B479_12795, B479_21415, B479_20555; acetolactate synthase I/III small subunit: ilvH (B479_22730).
- (S)-2-Acetolactate => (R)-2,3-Dihydroxy-3-methylbutanoate. (R)-2,3-Dihydroxy-3-methylbutanoate + NADP+ <=> (S)-2-Acetolactate + NADPH + H+ (R04439, EC 1.1.1.86). Catalysed by ketol-acid reductoisomerase: B479_22725.
- (R)-2,3-Dihydroxy-3-methylbutanoate => 3-Methyl-2-oxobutanoic acid. (R)-2,3-Dihydroxy-3-methylbutanoate <=> 3-Methyl-2-oxobutanoic acid + H2O (R04441, EC 4.2.1.9). Catalysed by dihydroxy-acid dehydratase: B479_25115.
- Pantetheine => Pantetheine 4'-phosphate. ATP + Pantetheine <=> ADP + Pantetheine 4'-phosphate (R02971, EC 2.7.1.33). Catalysed by type III pantothenate kinase: B479_02670.
- N-((R)-Pantothenoyl)-L-cysteine => (R)-4'-Phosphopantothenoyl-L-cysteine. ATP + N-((R)-Pantothenoyl)-L-cysteine <=> ADP + (R)-4'-Phosphopantothenoyl-L-cysteine (R04391, EC 2.7.1.33). Catalysed by type III pantothenate kinase: B479_02670.

## Modules complete in this genome
- Valine/isoleucine biosynthesis, pyruvate => valine / 2-oxobutanoate => isoleucine (M00019)
- Pyrimidine degradation, uracil => beta-alanine, thymine => 3-aminoisobutanoate (M00046)
- Coenzyme A biosynthesis, pantothenate => CoA (M00120)
